Cardiolipin Biosynthesis CL(i-12:0/14:0/17:0/i-17:0) (SMP0230975)

Organism: Homo sapiens
Category: Metabolite Pathway / Metabolic

Summary
Cardiolipin (CL) is an important component of the inner mitochondrial membrane where it constitutes about 20% of the total lipid composition. It is essential for the optimal function of numerous enzymes that are involved in mitochondrial energy metabolism (Wikipedia). Cardiolipin biosynthesis occurs mainly in the mitochondria, but there also exists an alternative synthesis route for CDP-diacylglycerol that takes place in the endoplasmic reticulum. This second route may supplement this pathway. All membrane-localized enzymes are coloured dark green in the image. First, dihydroxyacetone phosphate (or glycerone phosphate) from glycolysis is used by the cytosolic enzyme glycerol-3-phosphate dehydrogenase [NAD(+)] to synthesize sn-glycerol 3-phosphate. Second, the mitochondrial outer membrane enzyme glycerol-3-phosphate acyltransferase esterifies an acyl-group to the sn-1 position of sn-glycerol 3-phosphate to form 1-acyl-sn-glycerol 3-phosphate (lysophosphatidic acid or LPA). Third, the enzyme 1-acyl-sn-glycerol-3-phosphate acyltransferase converts LPA into phosphatidic acid (PA or 1,2-diacyl-sn-glycerol 3-phosphate) by esterifying an acyl-group to the sn-2 position of the glycerol backbone. PA is then transferred to the inner mitochondrial membrane to continue cardiolipin synthesis. Fourth, magnesium-dependent phosphatidate cytidylyltransferase catalyzes the conversion of PA into CDP-diacylglycerol. Fifth, CDP-diacylglycerol--glycerol-3-phosphate 3-phosphatidyltransferase synthesizes phosphatidylglycerophosphate (PGP). Sixth, phosphatidylglycerophosphatase and protein-tyrosine phosphatase dephosphorylates PGP to form phosphatidylglycerol (PG). Last, cardiolipin synthase catalyzes the synthesis of cardiolipin by transferring a phosphatidyl group from a second CDP-diacylglycerol to PG. It requires a divalent metal cation cofactor.

Proteins
Glycerol-3-phosphate dehydrogenase [NAD(+)], cytoplasmic (GPD1, P21695); 1-Acyl-sn-glycerol-3-phosphate acyltransferase epsilon (AGPAT5, Q9NUQ2); Phosphatidate cytidylyltransferase 2 (CDS2, O95674); CDP-diacylglycerol--glycerol-3-phosphate 3-phosphatidyltransferase, mitochondrial (PGS1, Q32NB8); Phosphatidylglycerophosphatase and protein-tyrosine phosphatase 1 (PTPMT1, Q8WUK0); Cardiolipin synthase (CRLS1, Q9UJA2); Glycerol-3-phosphate acyltransferase

Genes in the diagram
GPAM

Metabolites
Coenzyme A; Cytidine monophosphate; Cytidine triphosphate; Dihydroxyacetone phosphate; Glycerol 3-phosphate; Hydrogen Ion; Isododecanoyl-CoA; LysoPA(i-12:0/0:0); NAD; NADH; PG(16:0/16:0); Phosphate; Pyrophosphate; Tetradecanoyl-CoA ; Water

Reactions among these elements
1. Dihydroxyacetone phosphate + NADH => Glycerol 3-phosphate + NAD; enzyme: Glycerol-3-phosphate dehydrogenase [NAD(+)], cytoplasmic (GPD1)
2. Isododecanoyl-CoA + Glycerol 3-phosphate => Coenzyme A + LysoPA(i-12:0/0:0); enzyme: Glycerol-3-phosphate acyltransferase (GPAM)

References
PMID 16678169, PMID 21173190, PMID 22409430, PMID 18238778, PMID 24549054, PMID 7772607, PMID 14702039, PMID 17974005